Organism: Bos taurus
Category: Metabolite Pathway / Metabolic
Propagated by homology from SMP0034071

Reactions among these elements:
1. Dihydroxyacetone phosphate + NADH => Glycerol 3-phosphate + NAD; enzyme: Glycerol-3-phosphate dehydrogenase [NAD(+)], cytoplasmic (GPD1)
2. Eicosanoyl-CoA + Glycerol 3-phosphate => Coenzyme A + LysoPA(20:0/0:0); enzyme: Glycerol-3-phosphate acyltransferase (GNPAT)
3. LysoPA(20:0/0:0) + Isododecanoyl-CoA => Coenzyme A + PA(20:0/i-12:0); enzyme: 1-Acyl-sn-glycerol-3-phosphate acyltransferase (AGPAT1)
4. PA(20:0/i-12:0) + Water => DG(20:0/i-12:0/0:0) + Phosphate; enzyme: Phosphatidate phosphatase
5. DG(20:0/i-12:0/0:0) + Lauroyl-CoA => TG(20:0/i-12:0/12:0) + Coenzyme A; enzyme: Diacylglycerol O-acyltransferase

Proteins:
Glycerol-3-phosphate dehydrogenase [NAD(+)], cytoplasmic (GPD1, Q5EA88)

Metabolites:
Coenzyme A; DG(20:0/i-12:0/0:0); Dihydroxyacetone phosphate; Eicosanoyl-CoA; Glycerol 3-phosphate; Hydrogen Ion; Isododecanoyl-CoA; Lauroyl-CoA; LysoPA(20:0/0:0); NAD; NADH; PA(20:0/i-12:0); Phosphate; TG(20:0/i-12:0/12:0); Water

Summary:
A triglyceride (TG, triacylglycerol, TAG, or triacylglyceride) is an ester derived from glycerol and three fatty acids. Triglycerides are the main constituents of body fat in humans and other animals, as well as vegetable fat. They are also present in the blood to enable the bidirectional transference of adipose fat and blood glucose from the liver, and are a major component of human skin oils. (Wikipedia) De novo biosynthesis of triglycerides is also known as the phosphatidic acid pathway, and it is mainly associated with the liver and adipose tissue. All membrane-localized enzymes are coloured dark green in the image. First, dihydroxyacetone phosphate (or glycerone phosphate) from glycolysis is used by the cytosolic enzyme glycerol-3-phosphate dehydrogenase [NAD(+)] to synthesize sn-glycerol 3-phosphate. Second, the mitochondrial outer membrane enzyme glycerol-3-phosphate acyltransferase esterifies an acyl-group to the sn-1 position of sn-glycerol 3-phosphate to form 1-acyl-sn-glycerol 3-phosphate (lysophosphatidic acid or LPA). The next three steps are localized to the endoplasmic reticulum membrane. The enzyme 1-acyl-sn-glycerol-3-phosphate acyltransferase converts LPA into phosphatidic acid (1,2-diacyl-sn-glycerol 3-phosphate) by esterifying an acyl-group to the sn-2 position of the glycerol backbone. Next, magnesium-dependent phosphatidate phosphatase catalyzes the conversion of phosphatidic acid into diacylglycerol. Last, the enzyme diacylglycerol O-acyltransferase synthesizes triacylglycerol from diacylglycerol and a fatty acyl-CoA.

References:
PMID 16305752, PMID 16276094, PMID 11860120, PMID 19393038, PMID 11827942, PMID 12077321

Pathway: De Novo Triacylglycerol Biosynthesis TG(20:0/i-12:0/12:0) (SMP0159826)